Protein export - Dactylosporangium vinaceum NRRL B-16293
KEGG pathway dmat03060
Organism: Dactylosporangium vinaceum NRRL B-16293 (Prokaryotes > Bacteria > Actinomycetota > Dactylosporangium)
Derived from the reference map by orthology, which does not show that the pathway is active here.
Class: Genetic Information Processing > Folding, sorting and degradation

Genes
ffs (Dmats_45385): signal recognition particle 4.5S RNA [K01983]
secA2 (Dmats_11790): accessory Sec system translocase SecA2 [K03070; EC 7.4.2.8]
secA (Dmats_43030): preprotein translocase subunit SecA [K03070; EC 7.4.2.8]
secD (Dmats_36905): preprotein translocase subunit SecD [K03072]
secF (Dmats_36900): preprotein translocase subunit SecF [K03074]
secG (Dmats_09660): preprotein translocase subunit SecG [K03075]
secY (Dmats_44330): preprotein translocase subunit SecY [K03076]
lepB (Dmats_07840): signal peptidase I [K03100; EC 3.4.21.89]
lepB (Dmats_07845): signal peptidase I [K03100; EC 3.4.21.89]
Dmats_21340: hypothetical protein [K03100; EC 3.4.21.89]
Dmats_26755: hypothetical protein [K03100; EC 3.4.21.89]
lspA (Dmats_38670): signal peptidase II [K03101; EC 3.4.23.36]
ffh (Dmats_07795): signal recognition particle protein [K03106; EC 3.6.5.4]
ftsY (Dmats_07770): fused signal recognition particle receptor [K03110]
tatA (Dmats_31600): sec-independent protein translocase protein TatA [K03116]
tatC (Dmats_31595): sec-independent protein translocase protein TatC [K03118]
yajC (Dmats_36910): preprotein translocase subunit YajC [K03210]
